A KEGG organism pathway
Organism: Bradyrhizobium genosp. L (Prokaryotes > Bacteria > Alphaproteobacteria > Bradyrhizobium)
The steps and any description are KEGG's general ones. This genome's genes are matched to them by orthology.

Reaction sequence 1:
Step 1: L-Serine <=> O-Acetyl-L-serine. L-Serine + Acetyl-CoA <=> O-Acetyl-L-serine + CoA (R00586, EC 2.3.1.30). Catalysed by serine O-acetyltransferase: cysE (IC762_22940), IC762_05450.
Step 2: O-Acetyl-L-serine + Hydrogen sulfide => L-Cysteine. O-Acetyl-L-serine + Hydrogen sulfide <=> L-Cysteine + Acetate (R00897, EC 2.5.1.47). Catalysed by cysteine synthase: IC762_18160, cysK (IC762_18985), IC762_02230.

Reaction sequence 2 (genes listed for only part of it):
Step 1: L-Aspartate => 4-Phospho-L-aspartate. ATP + L-Aspartate <=> ADP + 4-Phospho-L-aspartate (R00480, EC 2.7.2.4). Catalysed by aspartate kinase: IC762_03060.
Step 2: 4-Phospho-L-aspartate => L-Aspartate 4-semialdehyde. L-Aspartate 4-semialdehyde + Orthophosphate + NADP+ <=> 4-Phospho-L-aspartate + NADPH + H+ (R02291, EC 1.2.1.11). Catalysed by aspartate-semialdehyde dehydrogenase: IC762_19015, IC762_01670.
Step 3: L-Aspartate 4-semialdehyde <=> L-Homoserine. L-Homoserine + NAD+ <=> L-Aspartate 4-semialdehyde + NADH + H+ (R01773, EC 1.1.1.3). Catalysed by homoserine dehydrogenase: IC762_17115. Alternatively: L-Homoserine + NADP+ <=> L-Aspartate 4-semialdehyde + NADPH + H+ (R01775, EC 1.1.1.3). Catalysed by homoserine dehydrogenase: IC762_17115.
Step 4: L-Homoserine <=> O-Succinyl-L-homoserine. Succinyl-CoA + L-Homoserine <=> CoA + O-Succinyl-L-homoserine (R01777, EC 2.3.1.46). Catalysed by homoserine O-acetyltransferase/O-succinyltransferase: IC762_08015, IC762_08975, IC762_13745, IC762_31530, IC762_07230.
Step 5: O-Succinyl-L-homoserine => L-Cystathionine. Reaction R03260. No gene is listed for this step.
Step 6: From the product of step 3: L-Homoserine => O-Phospho-L-homoserine. Reaction R01771. No gene is listed for this step.
Step 7: O-Phospho-L-homoserine => L-Cystathionine. Reaction R13363. No gene is listed for this step.
Step 8: L-Cystathionine => L-Homocysteine. L-Cystathionine + H2O <=> L-Homocysteine + Ammonia + Pyruvate (R01286, EC 4.4.1.13). Catalysed by cysteine-S-conjugate beta-lyase: metC (IC762_18130).
Step 9: L-Homocysteine => L-Methionine. 5-Methyltetrahydrofolate + L-Homocysteine <=> Tetrahydrofolate + L-Methionine (R00946, EC 2.1.1.13). Catalysed by 5-methyltetrahydrofolate--homocysteine methyltransferase: metH (IC762_32345). Alternatively: 5-Methyltetrahydropteroyltri-L-glutamate + L-Homocysteine <=> Tetrahydropteroyltri-L-glutamate + L-Methionine (R04405, EC 2.1.1.14). Catalysed by 5-methyltetrahydropteroyltriglutamate--homocysteine methyltransferase: IC762_23070.

Reaction sequence 3 (genes listed for only part of it):
Step 1: L-Methionine => S-Adenosyl-L-methionine. Orthophosphate + Diphosphate + S-Adenosyl-L-methionine <=> ATP + L-Methionine + H2O (R00177, EC 2.5.1.6). Catalysed by S-adenosylmethionine synthetase: IC762_24670.
Step 2: S-Adenosyl-L-methionine => S-Adenosyl-L-homocysteine. Reaction R04858. No gene is listed for this step.
Step 3: S-Adenosyl-L-homocysteine => L-Homocysteine. S-Adenosyl-L-homocysteine + H2O <=> Adenosine + L-Homocysteine (R00192, EC 3.13.2.1). Catalysed by adenosylhomocysteinase: IC762_24665.
Step 4: L-Serine + L-Homocysteine => L-Cystathionine. Reaction R01290. No gene is listed for this step.

Further reactions:
  S-Adenosylmethioninamine => 5'-Methylthioadenosine. S-Adenosylmethioninamine + Putrescine <=> 5'-Methylthioadenosine + Spermidine (R01920, EC 2.5.1.16). Catalysed by spermidine synthase: IC762_26605.
  5-Methylthio-D-ribose => S-Methyl-5-thio-D-ribose 1-phosphate. ATP + 5-Methylthio-D-ribose <=> ADP + S-Methyl-5-thio-D-ribose 1-phosphate (R04143, EC 2.7.1.100). Catalysed by 5-methylthioribose kinase: IC762_19920.
  5'-Methylthioadenosine => S-Methyl-5-thio-D-ribose 1-phosphate. 5'-Methylthioadenosine + Orthophosphate <=> Adenine + S-Methyl-5-thio-D-ribose 1-phosphate (R01402, EC 2.4.2.28). Catalysed by 5'-methylthioadenosine phosphorylase: IC762_25160; purine-nucleoside/S-methyl-5'-thioadenosine phosphorylase / adenosine deaminase: pgeF (IC762_06845).
  S-Methyl-5-thio-D-ribose 1-phosphate <=> S-Methyl-5-thio-D-ribulose 1-phosphate (R04420, EC 5.3.1.23). Catalysed by methylthioribose-1-phosphate isomerase: mtnA (IC762_25155).
  L-Methionine => Methanethiol. L-Methionine + H2O <=> Methanethiol + Ammonia + 2-Oxobutanoate (R00654, EC 4.4.1.11). Catalysed by methionine-gamma-lyase: IC762_16455.
  Methanethiol => L-Methionine. O-Acetyl-L-homoserine + Methanethiol <=> L-Methionine + Acetate (R00651, EC 2.5.1.49). Catalysed by O-acetylhomoserine (thiol)-lyase: IC762_10205, IC762_20255.
  S-Adenosyl-L-methionine => N-Acyl-L-homoserine lactone + 5'-Methylthioadenosine. Acyl-[acyl-carrier protein] + S-Adenosyl-L-methionine <=> Acyl-carrier protein + 5'-Methylthioadenosine + N-Acyl-L-homoserine lactone (R08940, EC 2.3.1.184). Catalysed by acyl homoserine lactone synthase: IC762_04790.
  L-Homoserine => O-Acetyl-L-homoserine. Acetyl-CoA + L-Homoserine <=> CoA + O-Acetyl-L-homoserine (R01776, EC 2.3.1.31). Catalysed by homoserine O-acetyltransferase/O-succinyltransferase: IC762_08015, IC762_08975, IC762_13745, IC762_31530, IC762_07230.
  O-Acetyl-L-homoserine => L-Homocysteine. O-Acetyl-L-homoserine + Hydrogen sulfide <=> L-Homocysteine + Acetate (R01287, EC 2.5.1.49). Catalysed by O-acetylhomoserine (thiol)-lyase: IC762_10205, IC762_20255.
  O-Acetyl-L-homoserine => L-Homocysteine. O-Acetyl-L-homoserine + Thiosulfate + Thioredoxin + H+ <=> L-Homocysteine + Sulfite + Thioredoxin disulfide + Acetate (R02026). Catalysed by O-acetylhomoserine (thiol)-lyase: IC762_10205, IC762_20255.
  2-Oxobutanoate <=> (S)-2-Aminobutanoate. (S)-2-Aminobutanoate + 2-Oxoglutarate <=> 2-Oxobutanoate + L-Glutamate (R10991, EC 2.6.1.42). Catalysed by branched-chain amino acid aminotransferase: IC762_06780.
  (S)-2-Aminobutanoate => gamma-L-Glutamyl-L-2-aminobutyrate. ATP + L-Glutamate + (S)-2-Aminobutanoate <=> ADP + Orthophosphate + gamma-L-Glutamyl-L-2-aminobutyrate (R10993, EC 6.3.2.2). Catalysed by glutamate---cysteine ligase: IC762_33520.
  gamma-L-Glutamyl-L-2-aminobutyrate => Ophthalmate. ATP + gamma-L-Glutamyl-L-2-aminobutyrate + Glycine <=> ADP + Orthophosphate + Ophthalmate (R10994, EC 6.3.2.3). Catalysed by glutathione synthase: gshB (IC762_00820).
  O-Succinyl-L-homoserine => L-Homocysteine. O-Succinyl-L-homoserine + Hydrogen sulfide <=> L-Homocysteine + Succinate (R01288, EC 2.5.1.-). Catalysed by O-succinylhomoserine sulfhydrylase: IC762_33855.
  L-Cysteine <=> Pyruvate. L-Cysteine + H2O <=> Hydrogen sulfide + Pyruvate + Ammonia (R00782, EC 4.4.1.13). Catalysed by cysteine-S-conjugate beta-lyase: metC.
  3-Sulfino-L-alanine => 3-Sulfinylpyruvate. 3-Sulfino-L-alanine + 2-Oxoglutarate <=> 3-Sulfinylpyruvate + L-Glutamate (R02619, EC 2.6.1.1). Catalysed by aspartate aminotransferase: IC762_14670, IC762_29170.
  Mercaptopyruvate => Pyruvate. Mercaptopyruvate + Thioredoxin <=> Hydrogen sulfide + Pyruvate + Thioredoxin disulfide (R03105, EC 2.8.1.2). Catalysed by thiosulfate/3-mercaptopyruvate sulfurtransferase: sseA (IC762_08895), IC762_23750, IC762_02890.
  L-Cysteine <=> Mercaptopyruvate. L-Cysteine + 2-Oxoglutarate <=> Mercaptopyruvate + Glutamate (R00896, EC 2.6.1.1). Catalysed by aspartate aminotransferase: IC762_14670, IC762_29170.
  L-Cysteate <=> 3-Sulfopyruvate. L-Cysteate + 2-Oxoglutarate <=> 3-Sulfopyruvate + L-Glutamate (R02433, EC 2.6.1.1). Catalysed by aspartate aminotransferase: IC762_14670, IC762_29170.
  L-Cystine => Thiocysteine. L-Cystine + H2O <=> Pyruvate + Ammonia + Thiocysteine (R02408, EC 4.4.1.13). Catalysed by cysteine-S-conjugate beta-lyase: metC.
  O-Phospho-L-serine <=> 3-Phosphonooxypyruvate. O-Phospho-L-serine + 2-Oxoglutarate <=> 3-Phosphonooxypyruvate + L-Glutamate (R04173, EC 2.6.1.52). Catalysed by phosphoserine aminotransferase: IC762_29085.
  3-Phosphonooxypyruvate <=> 3-Phospho-D-glycerate. 3-Phospho-D-glycerate + NAD+ <=> 3-Phosphonooxypyruvate + NADH + H+ (R01513, EC 1.1.1.95). Catalysed by D-3-phosphoglycerate dehydrogenase / 2-oxoglutarate reductase: IC762_08275, IC762_11275, IC762_11310, IC762_13230, IC762_14660, IC762_18595, IC762_26470, IC762_29035, IC762_29080, serA (IC762_07355).
  O-Phospho-L-serine => L-Cysteine. O-Phospho-L-serine + Hydrogen sulfide <=> L-Cysteine + Orthophosphate (R07274, EC 2.5.1.47). Catalysed by cysteine synthase: IC762_18160, cysK, IC762_02230.
  1-Aminocyclopropane-1-carboxylate => 2-Oxobutanoate. 1-Aminocyclopropane-1-carboxylate + H2O <=> 2-Oxobutanoate + Ammonia (R00997, EC 3.5.99.7). Catalysed by 1-aminocyclopropane-1-carboxylate deaminase: IC762_34885.
  (2R)-3-Sulfolactate <=> 3-Sulfopyruvate. (2R)-3-Sulfolactate + NAD+ <=> 3-Sulfopyruvate + NADH + H+ (R07136, EC 1.1.1.37). Catalysed by malate dehydrogenase: mdh (IC762_01930).

The pathway described above: Cysteine and methionine metabolism - Bradyrhizobium genosp. L
KEGG pathway bgk00270
Class: Metabolism > Amino acid metabolism

Cysteine and methionine are sulfur-containing amino acids. Cysteine is synthesized from serine through different pathways in different organism groups. In bacteria and plants, cysteine is converted from serine (via acetylserine) by transfer of hydrogen sulfide. In animals, methionine-derived homocysteine is used as sulfur source and its condensation product with serine (cystathionine) is converted to cysteine. Cysteine is metabolized to pyruvate in multiple routes. Methionine is an essential amino acid, which animals cannot synthesize. In bacteria and plants, methionine is synthesized from aspartate. S-Adenosylmethionine (SAM), synthesized from methionine and ATP, is a methyl group donor in many important transfer reactions including DNA methylation for regulation of gene expression. SAM may also be used to regenerate methionine in the methionine salvage pathway.

Modules complete in this genome:
  Cysteine biosynthesis, serine => cysteine (M00021)
